Glyoxylate and dicarboxylate metabolism - Variovorax sp. PAMC26660
KEGG pathway vaz00630
Organism: Variovorax sp. PAMC26660 (Prokaryotes > Bacteria > Betaproteobacteria > Variovorax)
Derived from the reference map by orthology, which does not show that the pathway is active here.
Only part of this genome's gene assignments is listed here.
Class: Metabolism > Carbohydrate metabolism

Glyoxylate cycle (module M00012, complete in this genome):
Step 1: Acetyl-CoA + Oxaloacetate <=> Citrate. Citrate + CoA <=> Acetyl-CoA + H2O + Oxaloacetate (R00351, EC 2.3.3.1, 2.3.3.5). Catalysed by citrate synthase: H7F35_10040, gltA (H7F35_20155); 2-methylcitrate synthase: prpC (H7F35_28555).
Step 2: Citrate <=> cis-Aconitate. Citrate <=> cis-Aconitate + H2O (R01325, EC 4.2.1.3). Catalysed by aconitate hydratase 2 / 2-methylisocitrate dehydratase: H7F35_20210; aconitate hydratase A / 2-methylisocitrate dehydratase: H7F35_20260.
Step 3: cis-Aconitate <=> Isocitrate. Isocitrate <=> cis-Aconitate + H2O (R01900, EC 4.2.1.3). Catalysed by aconitate hydratase 2 / 2-methylisocitrate dehydratase: H7F35_20210; aconitate hydratase A / 2-methylisocitrate dehydratase: H7F35_20260.
Step 4: Isocitrate => Glyoxylate. Isocitrate <=> Succinate + Glyoxylate (R00479, EC 4.1.3.1). Catalysed by isocitrate/methylisocitrate lyase: aceA (H7F35_25315).
Step 5: Acetyl-CoA + Glyoxylate <=> (S)-Malate. (S)-Malate + CoA <=> Acetyl-CoA + H2O + Glyoxylate (R00472, EC 2.3.3.9). Catalysed by malate synthase: H7F35_14845.
Step 6: (S)-Malate <=> Oxaloacetate. (S)-Malate + NAD+ <=> Oxaloacetate + NADH + H+ (R00342, EC 1.1.1.37). Catalysed by malate dehydrogenase: H7F35_20190.

Photorespiration (module M00532, partly present):
Step 1: D-Ribulose 1,5-bisphosphate => 2-Phosphoglycolate + 3-Phospho-D-glycerate. Reaction R03140.
Step 2: 2-Phosphoglycolate => Glycolate. Reaction R01334.
Step 3: Glycolate + Oxygen <=> Glyoxylate + Hydrogen peroxide (R00475, EC 1.1.3.15). Catalysed by glycolate dehydrogenase FAD-linked subunit: H7F35_13190; glycolate dehydrogenase FAD-binding subunit: glcE (H7F35_13195); glycolate dehydrogenase iron-sulfur subunit: glcF (H7F35_13200).
Step 4: Hydrogen peroxide => Oxygen. 2 Hydrogen peroxide <=> Oxygen + 2 H2O (R00009, EC 1.11.1.6). Catalysed by catalase: katE (H7F35_15110).
Step 5: From the product of step 3: Glyoxylate + L-Glutamate => 2-Oxoglutarate + Glycine. Glycine + 2-Oxoglutarate <=> Glyoxylate + L-Glutamate (R00372, EC 2.6.1.44, 2.6.1.-). Catalysed by alanine-glyoxylate transaminase / serine-glyoxylate transaminase / serine-pyruvate transaminase: H7F35_30165; 2-aminoadipate transaminase: H7F35_15790, H7F35_17450, H7F35_32830.
- Alternative to step 5: Glyoxylate => Glycine. L-Alanine + Glyoxylate <=> Pyruvate + Glycine (R00369, EC 2.6.1.44, 2.6.1.-). Catalysed by alanine-glyoxylate transaminase / serine-glyoxylate transaminase / serine-pyruvate transaminase: H7F35_30165; 2-aminoadipate transaminase: H7F35_15790, H7F35_17450, H7F35_32830.
Step 6: Glycine => L-Serine. 5,10-Methylenetetrahydrofolate + Glycine + H2O <=> Tetrahydrofolate + L-Serine (R00945, EC 2.1.2.1). Catalysed by glycine hydroxymethyltransferase: H7F35_33540.
Step 7: L-Serine + Glyoxylate <=> Hydroxypyruvate + Glycine (R00588, EC 2.6.1.45). Catalysed by alanine-glyoxylate transaminase / serine-glyoxylate transaminase / serine-pyruvate transaminase: H7F35_30165.
Step 8: Hydroxypyruvate => D-Glycerate. D-Glycerate + NAD+ <=> Hydroxypyruvate + NADH + H+ (R01388, EC 1.1.1.81). Catalysed by glyoxylate/hydroxypyruvate/2-ketogluconate reductase: H7F35_22890; glyoxylate/hydroxypyruvate reductase: H7F35_08040, H7F35_31910. Alternatively: D-Glycerate + NADP+ <=> Hydroxypyruvate + NADPH + H+ (R01392, EC 1.1.1.79, 1.1.1.81). Catalysed by glyoxylate/hydroxypyruvate/2-ketogluconate reductase: H7F35_22890; glyoxylate/hydroxypyruvate reductase: H7F35_08040, H7F35_31910.
Step 9: D-Glycerate => 3-Phospho-D-glycerate. Reaction R01514.
Step 10: From the product of step 7: Glycine => Ammonia. Glycine + Tetrahydrofolate + NAD+ <=> 5,10-Methylenetetrahydrofolate + Ammonia + CO2 + NADH + H+ (R01221, EC 1.4.1.27). Catalysed by glycine cleavage system P protein (glycine dehydrogenase): gcvP (H7F35_24655); dihydrolipoyl dehydrogenase: lpdA (H7F35_26675), lpdA (H7F35_26730); glycine cleavage system T protein (aminomethyltransferase): gcvT (H7F35_24665); glycine cleavage system H protein: gcvH (H7F35_24660).

Propanoyl-CoA metabolism, propanoyl-CoA => succinyl-CoA (module M00741, partly present):
Step 1: Propanoyl-CoA => (S)-Methylmalonyl-CoA. ATP + Propanoyl-CoA + HCO3- <=> ADP + Orthophosphate + (S)-Methylmalonyl-CoA (R01859, EC 6.4.1.3). Catalysed by propionyl-CoA carboxylase alpha subunit: accC (H7F35_26510); propionyl-CoA carboxylase beta subunit: H7F35_26505; acetyl-CoA/propionyl-CoA/long-chain acyl-CoA carboxylase, biotin carboxylase, biotin carboxyl carrier protein: H7F35_10305.
Step 2: (S)-Methylmalonyl-CoA => (R)-Methylmalonyl-CoA. Reaction R02765.
Step 3: (R)-Methylmalonyl-CoA <=> Succinyl-CoA (R00833, EC 5.4.99.2). Catalysed by methylmalonyl-CoA mutase: scpA (H7F35_26485).

Further reactions:
- Acetyl-CoA => Acetoacetyl-CoA. 2 Acetyl-CoA <=> CoA + Acetoacetyl-CoA (R00238, EC 2.3.1.16, 2.3.1.9). Catalysed by acetyl-CoA C-acetyltransferase: H7F35_07585, H7F35_08170, H7F35_14795, H7F35_16340, H7F35_22195, H7F35_23620, H7F35_25900, H7F35_28655, H7F35_30320.
- Acetoacetyl-CoA => (R)-3-Hydroxybutanoyl-CoA. (R)-3-Hydroxybutanoyl-CoA + NADP+ <=> Acetoacetyl-CoA + NADPH + H+ (R01977, EC 1.1.1.36). Catalysed by acetoacetyl-CoA reductase: phbB (H7F35_25985).
- Glyoxylate => 2-Hydroxy-3-oxopropanoate. 2 Glyoxylate <=> 2-Hydroxy-3-oxopropanoate + CO2 (R00013, EC 4.1.1.47). Catalysed by tartronate-semialdehyde synthase: gcl (H7F35_03170).
- Formate <=> CO2. Formate + NAD+ <=> H+ + CO2 + NADH (R00519, EC 1.17.1.9). Catalysed by formate dehydrogenase major subunit: fdnG (H7F35_04490); formate dehydrogenase iron-sulfur subunit: fdxH (H7F35_04495); formate dehydrogenase subunit gamma: H7F35_04500.
- Glycolate <=> Glyoxylate. Glycolate + NADP+ <=> Glyoxylate + NADPH + H+ (R00465, EC 1.1.1.79). Catalysed by glyoxylate/hydroxypyruvate/2-ketogluconate reductase: H7F35_22890; glyoxylate/hydroxypyruvate reductase: H7F35_08040, H7F35_31910.
- Glycolate => Glyoxylate. Glycolate + Acceptor <=> Glyoxylate + Reduced acceptor (R00476, EC 1.1.99.14). Catalysed by glycolate dehydrogenase FAD-linked subunit: H7F35_13190; glycolate dehydrogenase FAD-binding subunit: glcE; glycolate dehydrogenase iron-sulfur subunit: glcF.
- L-Glutamate => L-Glutamine. ATP + L-Glutamate + Ammonia <=> ADP + Orthophosphate + L-Glutamine (R00253, EC 6.3.1.2). Catalysed by glutamine synthetase: H7F35_12810.
- Hydroxypyruvate <=> 2-Hydroxy-3-oxopropanoate (R01394, EC 5.3.1.22). Catalysed by hydroxypyruvate isomerase: hyi (H7F35_03175).
- D-Glycerate => 2-Phospho-D-glycerate. D-Glycerate + ATP <=> 2-Phospho-D-glycerate + ADP (R08572, EC 2.7.1.165). Catalysed by glycerate 2-kinase: H7F35_02930.
- Acetate => Acetyl-CoA. ATP + Acetate + CoA <=> AMP + Diphosphate + Acetyl-CoA (R00235, EC 6.2.1.1). Catalysed by acetyl-CoA synthetase: acs (H7F35_33115).
- 4-Hydroxy-2-oxoglutarate <=> Pyruvate + Glyoxylate (R00470, EC 4.1.3.42). Catalysed by 2-dehydro-3-deoxyphosphogluconate aldolase / (4S)-4-hydroxy-2-oxoglutarate aldolase: eda (H7F35_01530).
- N-Formylderivatives => Formate. N-Formyl-L-glutamate + H2O <=> Formate + L-Glutamate (R00525, EC 3.5.1.68). Catalysed by N-formylglutamate deformylase: hutG (H7F35_12980).
- N-Formylderivatives => Formate. 10-Formyltetrahydrofolate + H2O <=> Formate + Tetrahydrofolate (R00944, EC 3.5.1.10). Catalysed by formyltetrahydrofolate deformylase: purU (H7F35_08550).
- N-Formylderivatives => Formate. L-Formylkynurenine + H2O <=> Formate + L-Kynurenine (R01959, EC 3.5.1.9). Catalysed by arylformamidase: kynB (H7F35_20335).
- N-Formylderivatives => Formate. N,N-Dimethylformamide + H2O <=> Dimethylamine + Formate (R02509, EC 3.5.1.56). Catalysed by N,N-dimethylformamidase large subunit: H7F35_14455.
- meso-Tartaric acid <=> 2-Hydroxy-3-oxosuccinate. meso-Tartaric acid + NAD+ <=> 2-Hydroxy-3-oxosuccinate + NADH + H+ (R02545, EC 1.1.1.93). Catalysed by tartrate dehydrogenase/decarboxylase / D-malate dehydrogenase: H7F35_03040, H7F35_22975.
- (R,R)-Tartaric acid <=> 2-Hydroxy-3-oxosuccinate. (R,R)-Tartaric acid + NAD+ <=> 2-Hydroxy-3-oxosuccinate + NADH + H+ (R06180, EC 1.1.1.93). Catalysed by tartrate dehydrogenase/decarboxylase / D-malate dehydrogenase: H7F35_03040, H7F35_22975.

Modules complete in this genome:
- Glyoxylate cycle (M00012)
- Glycine cleavage system (M00621)
